Cardiolipin Biosynthesis CL(i-14:0/a-15:0/a-15:0/i-12:0)[rac] (SMP0418060)

Organism: Mus musculus
Category: Metabolite Pathway / Metabolic

Summary:
Cardiolipin (CL) is an important component of the inner mitochondrial membrane where it constitutes about 20% of the total lipid composition. It is essential for the optimal function of numerous enzymes that are involved in mitochondrial energy metabolism (Wikipedia). Cardiolipin biosynthesis occurs mainly in the mitochondria, but there also exists an alternative synthesis route for CDP-diacylglycerol that takes place in the endoplasmic reticulum. This second route may supplement this pathway. All membrane-localized enzymes are coloured dark green in the image. First, dihydroxyacetone phosphate (or glycerone phosphate) from glycolysis is used by the cytosolic enzyme glycerol-3-phosphate dehydrogenase [NAD(+)] to synthesize sn-glycerol 3-phosphate. Second, the mitochondrial outer membrane enzyme glycerol-3-phosphate acyltransferase esterifies an acyl-group to the sn-1 position of sn-glycerol 3-phosphate to form 1-acyl-sn-glycerol 3-phosphate (lysophosphatidic acid or LPA). Third, the enzyme 1-acyl-sn-glycerol-3-phosphate acyltransferase converts LPA into phosphatidic acid (PA or 1,2-diacyl-sn-glycerol 3-phosphate) by esterifying an acyl-group to the sn-2 position of the glycerol backbone. PA is then transferred to the inner mitochondrial membrane to continue cardiolipin synthesis. Fourth, magnesium-dependent phosphatidate cytidylyltransferase catalyzes the conversion of PA into CDP-diacylglycerol. Fifth, CDP-diacylglycerol--glycerol-3-phosphate 3-phosphatidyltransferase synthesizes phosphatidylglycerophosphate (PGP). Sixth, phosphatidylglycerophosphatase and protein-tyrosine phosphatase dephosphorylates PGP to form phosphatidylglycerol (PG). Last, cardiolipin synthase catalyzes the synthesis of cardiolipin by transferring a phosphatidyl group from a second CDP-diacylglycerol to PG. It requires a divalent metal cation cofactor.

Proteins:
Glycerol-3-phosphate dehydrogenase [NAD(+)], cytoplasmic (Gpd1, P13707); Glycerol-3-phosphate dehydrogenase [NAD(+)], cytoplasmic (Gpd1, Q5DTS5); 1-Acyl-sn-glycerol-3-phosphate acyltransferase epsilon (Agpat5, Q9D1E8); 1-acyl-sn-glycerol-3-phosphate acyltransferase epsilon (Agpat5, Q8CGN6); Phosphatidate cytidylyltransferase 2 (Cds2, Q99L43); Phosphatidate cytidylyltransferase 2 (Cds2, Q6NSU1); CDP-diacylglycerol--glycerol-3-phosphate 3-phosphatidyltransferase, mitochondrial (Pgs1, Q8BHF7); CDP-diacylglycerol--glycerol-3-phosphate 3-phosphatidyltransferase, mitochondrial (Pgs1, Q8R4R7); Phosphatidylglycerophosphatase and protein-tyrosine phosphatase 1 (Ptpmt1, Q66GT5); Phosphatidylglycerophosphatase and protein-tyrosine phosphatase 1 (Ptpmt1, Q9D622); Glycerol-3-phosphate acyltransferase; Cardiolipin synthase

Genes in the diagram:
Gpam, Crls1

Metabolites:
Anteisopentadecanoyl-CoA; CDP-DG(a-15:0/i-12:0); CDP-DG(i-14:0/a-15:0); Coenzyme A; Cytidine monophosphate; Cytidine triphosphate; Dihydroxyacetone phosphate; Glycerol 3-phosphate; Hydrogen Ion; Isotetradecanoyl-CoA; LysoPA(i-14:0/0:0); NAD; NADH; PA(i-14:0/a-15:0); PG(16:0/16:0); PGP(i-14:0/a-15:0); Phosphate; Pyrophosphate; Water

Reactions among these elements:
1. Dihydroxyacetone phosphate + NADH => Glycerol 3-phosphate + NAD; enzyme: Glycerol-3-phosphate dehydrogenase [NAD(+)], cytoplasmic (Gpd1)
2. Isotetradecanoyl-CoA + Glycerol 3-phosphate => Coenzyme A + LysoPA(i-14:0/0:0); enzyme: Glycerol-3-phosphate acyltransferase
3. LysoPA(i-14:0/0:0) + Anteisopentadecanoyl-CoA => PA(i-14:0/a-15:0) + Coenzyme A; enzyme: 1-Acyl-sn-glycerol-3-phosphate acyltransferase epsilon
4. Cytidine triphosphate + PA(i-14:0/a-15:0) => Pyrophosphate + CDP-DG(i-14:0/a-15:0); enzyme: Phosphatidate cytidylyltransferase 2
5. CDP-DG(i-14:0/a-15:0) + Glycerol 3-phosphate => PGP(i-14:0/a-15:0) + Cytidine monophosphate; enzyme: CDP-diacylglycerol--glycerol-3-phosphate 3-phosphatidyltransferase, mitochondrial

References:
PMID 3027100, PMID 3755721, PMID 3015943, PMID 1721057, PMID 16682971, PMID 16141072